Rhodobacter sphaeroides ATCC 17029 (jmcamza/biotech-strains-gems): Polyprenyl Metabolism
Organism: Cereibacter sphaeroides ATCC 17029
3 reactions and 2 genes.
The model file names no subsystems; reactions are grouped by the subsystem or pathway that their identifiers have in BiGG, VMH, KEGG or MetaCyc, so a group may be only a fragment of its pathway.

1. Decaprenyl synthase (DPPS), EC 2.5.1.91
   Farnesyl diphosphate + 7 Isopentenyl diphosphate -> 7 Diphosphate + All trans Decaprenyl diphosphate  (cytosol)
   Genes: WP_002719857.1

2. Undecaprenyl-diphosphate synthase (UDPDPS)
   Isopentenyl diphosphate + All trans Decaprenyl diphosphate -> Diphosphate + Undecaprenyl diphosphate  (cytosol)
   Genes: WP_002719857.1

3. 2C-methyl-D-erythritol 2,4 cyclodiphosphate dehydratase (MECDPDH)
   2-C-methyl-D-erythritol 2,4-cyclodiphosphate + H+ -> 1-hydroxy-2-methyl-2-(E)-butenyl 4-diphosphate + H2O  (cytosol)
   Genes: WP_002720141.1

Genes: WP_002719857.1, WP_002720141.1